Arginine and proline metabolism in an organism or community that the file does not name
Subsystem of SRR9220463.asm1 (Gibbons-Lab/2021_microbiome_course_data), a genome-scale metabolic model of an organism or community that the file does not name. It holds 58 reactions and 56 genes.
The model file names no subsystems; reactions are grouped by the subsystem or pathway that their identifiers have in BiGG, VMH, KEGG or MetaCyc, so a group may be only a fragment of its pathway.

reaction | equation | compartment | EC | gene rule | PMID
ACODA: Acetylornithine deacetylase | N2-Acetyl-L-ornithine + H2O → Acetate + Ornithine | cytosol | 3.5.1.14, 3.5.1.16 | k141_130_127 or k141_42_75 | -
OCBT: Ornithine carbamoyltransferase | Carbamoyl phosphate + Ornithine ⇌ L-Citrulline + H+ + Phosphate | cytosol | 2.1.3.3 | k141_154_20 | -
ARGSS: Argininosuccinate synthase | L-Aspartate + ATP + L-Citrulline → AMP + N(omega)-(L-Arginino)succinate + H+ + Diphosphate | cytosol | 6.3.4.5 | k141_130_130 or k141_148_156 | -
ARGSL: Argininosuccinate lyase | N(omega)-(L-Arginino)succinate ⇌ L-Arginine + Fumarate | cytosol | 4.3.2.1 | k141_130_130 or k141_148_156 | -
ARGDC: Arginine decarboxylase | L-Arginine + H+ → Agmatine + CO2 | cytosol | 4.1.1.19 | k141_215_108 or k141_254_38 | -
AGMT: Agmatinase | Agmatine + H2O → Putrescine + Urea | cytosol | 3.5.3.11 | k141_254_40 | -
PTRCTA: Putrescine Transaminase | 2-Oxoglutarate + Putrescine → 4-Aminobutanal + L-Glutamate | cytosol | 2.6.1.29, 2.6.1.82 | k141_148_62 or k141_254_337 | -
ABUTD: Aminobutyraldehyde dehydrogenase | 4-Aminobutanal + H2O + NAD+ → 4-Aminobutanoate + 2 H+ + NADH | cytosol | 1.2.1.-, 1.2.1.19, 1.2.1.3 | k141_158_29 or k141_209_44 or k141_258_135 or k141_42_132 or k141_42_49 | -
ABTA: 4-aminobutyrate transaminase | 4-Aminobutanoate + 2-Oxoglutarate → L-Glutamate + Succinic semialdehyde | cytosol | 2.6.1.19 | k141_254_337 or k141_258_137 or k141_42_51 | -
ACGS: N-acetylglutamate synthase | Acetyl-CoA + L-Glutamate → N-Acetyl-L-glutamate + CoA + H+ | cytosol | 2.3.1.1 | k141_254_183 or k141_42_138 | -
ACGK: Acetylglutamate kinase | N-Acetyl-L-glutamate + ATP → N-Acetyl-L-glutamyl 5-phosphate + ADP | cytosol | 2.7.2.8 | k141_130_129 | -
AGPR: N-acetyl-g-glutamyl-phosphate reductase | N-Acetyl-L-glutamate 5-semialdehyde + NADP+ + Phosphate ⇌ N-Acetyl-L-glutamyl 5-phosphate + H+ + NADPH | cytosol | 1.2.1.38 | k141_130_128 | -
ACOTA: Acetylornithine transaminase | N2-Acetyl-L-ornithine + 2-Oxoglutarate ⇌ N-Acetyl-L-glutamate 5-semialdehyde + L-Glutamate | cytosol | 2.6.1.11 | k141_148_62 or k141_254_337 or k141_258_137 or k141_42_51 or k141_75_192 | -
NACODA: N-acetylornithine deacetylase | N-Acetyl-L-glutamate 5-semialdehyde + H2O → Acetate + L-Glutamate 5-semialdehyde | cytosol | - | k141_130_127 | -
G5SADs: L-glutamate 5-semialdehyde dehydratase (spontaneous) | L-Glutamate 5-semialdehyde → 1-Pyrroline-5-carboxylate + H2O + H+ | cytosol | - | none (spontaneous) | -
P5CD: 1-pyrroline-5-carboxylate dehydrogenase | 1-Pyrroline-5-carboxylate + 2 H2O + NAD+ → L-Glutamate + H+ + NADH | cytosol | 1.2.1.88, 1.5.1.12 | k141_141_62 | -
GLU5K: Glutamate 5-kinase | ATP + L-Glutamate → ADP + L-Glutamate 5-phosphate | cytosol | 2.7.2.11 | k141_116_67 or k141_116_68 | -
G5SD: Glutamate-5-semialdehyde dehydrogenase | L-Glutamate 5-phosphate + H+ + NADPH → L-Glutamate 5-semialdehyde + NADP+ + Phosphate | cytosol | 1.2.1.41 | k141_116_67 | -
ORNTA: Ornithine transaminase | 2-Oxoglutarate + Ornithine ⇌ L-Glutamate 5-semialdehyde + L-Glutamate | cytosol | 2.6.1.13 | k141_148_62 or k141_258_137 or k141_75_192 | -
UNK3: 2-keto-4-methylthiobutyrate transamination | 2-keto-4-methylthiobutyrate + L-Glutamate → 2-Oxoglutarate + L-Methionine | cytosol | 2.6.1.5, 2.6.1.57 | k141_215_48 | -
EHGLAT: L erythro 4 Hydroxyglutamate2 oxoglutarate aminotransferase | 2-Oxoglutarate + L erythro 4 Hydroxyglutamate → 4 Hydroxy 2 oxoglutarate + L-Glutamate | cytosol | 2.6.1.23 | k141_186_185 or k141_211_132 or k141_215_48 or k141_258_11 or k141_262_130 or k141_42_127 | -
SOTA: Succinylornithine transaminase | 2-Oxoglutarate + N2-Succinyl-L-ornithine → L-Glutamate + N2-Succinyl-L-glutamate 5-semialdehyde | cytosol | 2.6.1.81 | k141_258_137 or k141_75_192 | -
SGSAD: Succinylglutamic semialdehyde dehydrogenase | H2O + NAD+ + N2-Succinyl-L-glutamate 5-semialdehyde → 2 H+ + NADH + N2-Succinyl-L-glutamate | cytosol | 1.2.1.71 | k141_258_135 | -
SGDS: Succinylglutamate desuccinylase | H2O + N2-Succinyl-L-glutamate → L-Glutamate + Succinate | cytosol | 3.5.1.96 | k141_258_133 | -
G5SD2: Glutamate 5 semialdehyde dehydrogenase | L-Glutamate 5-phosphate + H+ + NADH → L-Glutamate 5-semialdehyde + NAD+ + Phosphate | cytosol | 1.2.1.41 | k141_116_67 | -
P5CR: Pyrroline-5-carboxylate reductase | 1-Pyrroline-5-carboxylate + 2 H+ + NADPH → NADP+ + L-Proline | cytosol | 1.5.1.2 | k141_32_127 | -
PROD2: Proline dehydrogenase | FAD + L-Proline → 1-Pyrroline-5-carboxylate + FADH2 + H+ | cytosol | 1.5.-.-, 1.5.99.8 | k141_141_62 | -
P5CRx: Pyrroline-5-carboxylate reductase(nadh) | 1-Pyrroline-5-carboxylate + 2 H+ + NADH → NAD+ + L-Proline | cytosol | 1.5.1.2, 1.5.99.8 | k141_32_127 | -
PROD3: Proline dehydrogenase (q8) | L-Proline + Ubiquinone-8 → 1-Pyrroline-5-carboxylate + H+ + Ubiquinol-8 | cytosol | - | k141_141_62 | -
PROR | L-Proline ⇌ D-Proline + H+ | cytosol | - | - | -
SSALx: Succinate-semialdehyde dehydrogenase (NAD) | H2O + NAD+ + Succinic semialdehyde → 2 H+ + NADH + Succinate | cytosol | 1.2.1.16, 1.2.1.24 | k141_148_110 or k141_177_22 or k141_23_20 or k141_254_338 | -
SSALy: Succinate-semialdehyde dehydrogenase (NADP) | H2O + NADP+ + Succinic semialdehyde → 2 H+ + NADPH + Succinate | cytosol | 1.2.1.16, 1.2.1.79 | k141_177_22 or k141_186_54 or k141_23_20 or k141_254_338 | -
SPMS: Spermidine synthase | S-Adenosylmethioninamine + Putrescine → 5-Methylthioadenosine + H+ + Spermidine | cytosol | 2.5.1.16 | k141_159_284 | -
MTAN: Methylthioadenosine nucleosidase | 5-Methylthioadenosine + H2O → 5-Methylthio-D-ribose + Adenine | cytosol | 3.2.2.16, 3.2.2.9 | k141_159_322 | -
MTRK: 5-methylthioribose kinase | 5-Methylthio-D-ribose + ATP → 5-Methylthio-5-deoxy-D-ribose 1-phosphate + ADP + H+ | cytosol | 2.7.1.100 | k141_252_5 | -
MTRI: 5-methylthioribose-1-phosphate isomerase | 5-Methylthio-5-deoxy-D-ribose 1-phosphate ⇌ 5-Methylthio-5-deoxy-D-ribulose 1-phosphate | cytosol | 5.3.1.23 | k141_252_5 or k141_252_6 | -
MDRPD: 5-Methylthio-5-deoxy-D-ribulose 1-phosphate dehydratase | 5-Methylthio-5-deoxy-D-ribulose 1-phosphate → 2,3-diketo-5-methylthio-1-phosphopentane + H2O | cytosol | 4.2.1.109 | - | -
GSPMDS: Glutathionylspermidine synthetase | ATP + Reduced glutathione + Spermidine → ADP + Glutathionylspermidine + H+ + Phosphate | cytosol | 6.3.1.8, 6.3.1.9 | k141_185_60 | -
GSPMDA: Glutathionylspermidine amidase | Glutathionylspermidine + H2O → Reduced glutathione + Spermidine | cytosol | 3.5.1.-, 3.5.1.78 | k141_185_60 | -
ARGR: Arginine racemase | L-Arginine ⇌ D-Arginine | cytosol | - | k141_215_47 | -
AST: Arginine succinyltransferase | L-Arginine + Succinyl-CoA → CoA + H+ + N2-Succinyl-L-arginine | cytosol | 2.3.1.109 | k141_258_136 | -
SADH: Succinylarginine dihydrolase | 2 H2O + 2 H+ + N2-Succinyl-L-arginine → CO2 + 2 Ammonium + N2-Succinyl-L-ornithine | cytosol | 3.5.3.23 | k141_258_134 | -
OCBT2i: Ornithine carbamoyltransferase  catabolic | L-Citrulline + H+ + Phosphate → Carbamoyl phosphate + Ornithine | cytosol | - | k141_154_20 | -
ORNDC: Ornithine Decarboxylase | H+ + Ornithine → CO2 + Putrescine | cytosol | 4.1.1.17 | k141_254_10 or k141_254_162 | -
ADMDC: Adenosylmethionine decarboxylase | S-Adenosyl-L-methionine + H+ → S-Adenosylmethioninamine + CO2 | cytosol | 4.1.1.50 | k141_159_283 | -
AMPTASEPG: Aminopeptidase (pro-gly) | H2O + L-Prolinylglycine → Glycine + L-Proline | cytosol | - | k141_116_73 or k141_154_14 or k141_1_75 or k141_262_134 | -
ARGDCpp: Arginine decarboxylase | L-Arginine + H+ → Agmatine + CO2 | periplasm | 4.1.1.19 | k141_254_38 | -
CBPS: Carbamoyl-phosphate synthase (glutamine-hydrolysing) | 2 ATP + L-Glutamine + H2O + Bicarbonate → 2 ADP + Carbamoyl phosphate + L-Glutamate + 2 H+ + Phosphate | cytosol | 6.3.5.5 | k141_154_28 or k141_159_198 or k141_159_199 or (k141_159_198 and k141_159_199) | -
OARGDC: Oxoarginine decarboxylase | 2-Oxoarginine + H+ → CO2 + 4-Guanidinobutanal | cytosol | 4.1.1.75 | - | -
GDBTALDH: 4 Guanidinobutanoate | 4-Guanidinobutanal + H2O + NAD+ → 4 Guanidinobutanoate + 2 H+ + NADH | cytosol | 1.2.1.54 | k141_42_49 | -
GUDBUTNAH: 4-Guanidinobutanoate amidinohydrolase | 4 Guanidinobutanoate + H2O → 4-Aminobutanoate + Urea | cytosol | 3.5.3.7 | k141_254_40 | -
HPROa: L hydroxyproline reductase  NAD | L 1 Pyrroline 3 hydroxy 5 carboxylate + 2 H+ + NADH → Trans 4 Hydroxy L proline + NAD+ | cytosol | 1.5.1.12, 1.5.1.2 | k141_32_127 | -
HPROb: L hydroxyproline reductase  NADP | L 1 Pyrroline 3 hydroxy 5 carboxylate + 2 H+ + NADPH ⇌ Trans 4 Hydroxy L proline + NADP+ | cytosol | 1.5.1.12, 1.5.1.2 | k141_32_127 | -
HPROx: Trans-4-Hydroxy-L-proline:NAD+ 5-oxidoreductase Arginine and proline metabolism EC:1.5.1.2 | Trans 4 Hydroxy L proline + NAD+ ⇌ L 1 Pyrroline 3 hydroxy 5 carboxylate + 2 H+ + NADH | cytosol | 1.5.1.12, 1.5.1.2 | k141_141_62 | -
PHCD: L-1-pyrroline-3-hydroxy-5-carboxylate dehydrogenase | L 1 Pyrroline 3 hydroxy 5 carboxylate + 2 H2O + NAD+ → L erythro 4 Hydroxyglutamate + H+ + NADH | cytosol | 1.2.1.88, 1.5.1.12 | k141_141_62 | -
PY5CCR | L 1 Pyrroline 3 hydroxy 5 carboxylate + NADH + 2 H+ → Trans 4 Hydroxy L proline + NAD+ | cytosol | - | k141_32_127 | -
PY5CCR2 | L 1 Pyrroline 3 hydroxy 5 carboxylate + NADPH + 2 H+ → Trans 4 Hydroxy L proline + NADP+ | cytosol | - | k141_32_127 | -
PY5CDHE | L 1 Pyrroline 3 hydroxy 5 carboxylate + 2 H2O + NADP+ → L erythro 4 Hydroxyglutamate + H+ + NADPH | cytosol | - | k141_141_62 | -